Chloroalkane and chloroalkene degradation in Streptococcus equi subsp. zooepidemicus
Subsystem of 40041.89 (emmamglass/PATHGENN), a genome-scale metabolic model of Streptococcus equi subsp. zooepidemicus. It holds 4 reactions and 4 genes.
The model file names no subsystems; reactions are grouped by the subsystem or pathway that their identifiers have in BiGG, VMH, KEGG or MetaCyc, so a group may be only a fragment of its pathway.
Identifiers like dia:Dtpsy_1592 are KEGG genes, often of other species, which seem to stand in for this genome's matching genes.

reaction | equation | compartment | EC | gene rule | PMID
cis-1,3-Dichloropropene chlorohydrolase | cis-1,3-Dichloropropene + H2O <-> H+ + Cl- + cis-3-Chloro-2-propene-1-ol | cytosol | 3.8.1.5 | dia:Dtpsy_1592 | -
1,2-Dichloroethane halidohydrolase | Dutch liquid + H2O <-> 2-Chloroethanol + H+ + Cl- | cytosol | 3.8.1.5 | dia:Dtpsy_1592 | -
trans-1,3-Dichloropropene chlorohydrolase | trans-1,3-Dichloropropene + H2O <-> trans-3-Chloro-2-propene-1-ol + H+ + Cl- | cytosol | 3.8.1.5 | dia:Dtpsy_1592 | -
cis-3-Chloro-2-propene-1-ol:NAD+ oxidoreductase | cis-3-Chloro-2-propene-1-ol + NAD <-> cis-3-Chloroallyl aldehyde + NADH + H+ | cytosol | 1.1.1.1 | std:SPPN_10495 or sez:Sez_0046 or sezo:SeseC_00051 | -